L-tryptophan degradation IV (via indole-3-lactate) in an organism or community that the file does not name
Subsystem of output (mishakula-group/BioEMMA_article), a genome-scale metabolic model of an organism or community that the file does not name. It holds 9 reactions and 4 genes.

- 2-Oxoglutarate + L-Tryptophan <=> L-Glutamate + Indolepyruvate in the cytosol. L-Tryptophan:2-oxoglutarate aminotransferase (EC 2.6.1.1, 2.6.1.57, 2.6.1.27), encoded by GJPNBCKF_00475 or GJPNBCKF_01743.
- 2-Oxoglutarate + 5-Hydroxy-L-tryptophan <=> L-Glutamate + 5-Hydroxyindolepyruvate in the cytosol. 5-Hydroxy-L-tryptophan:2-oxoglutarate aminotransferase (EC 2.6.1.1, 2.6.1.57, 2.6.1.27), encoded by GJPNBCKF_00475 or GJPNBCKF_01743.
- NAD + Indolelactate <=> H+ + NADH + Indolepyruvate in the cytosol. Indolelactate:NAD+ oxidoreductase (EC 1.1.1.110, 1.1.1.222), encoded by GJPNBCKF_03984.
- NAD + PLCT <=> H+ + NADH + Phenylpyruvate in the cytosol. Phenyllactate:NAD+ oxidoreductase (EC 1.1.1.237), encoded by GJPNBCKF_00602 or GJPNBCKF_03984.
- NADP + PLCT <=> H+ + NADPH + Phenylpyruvate in the cytosol. Phenyllactate:NADP+ oxidoreductase (EC 1.1.1.237), encoded by GJPNBCKF_00602 or GJPNBCKF_03984.
- NAD + HPL <=> H+ + NADH + p-hydroxyphenylpyruvate in the cytosol. 4-hydroxyphenyllactate:NAD+ oxidoreductase (EC 1.1.1.237), encoded by GJPNBCKF_00602 or GJPNBCKF_03984.
- NAD + (R)-3-(4-Hydroxyphenyl)lactate <=> H+ + NADH + p-hydroxyphenylpyruvate in the cytosol. (R)-3-(4-hydroxyphenyl)lactate:NAD+ 2-oxidoreductase (EC 1.1.1.110, 1.1.1.222), encoded by GJPNBCKF_03984.
- NADP + HPL <=> H+ + NADPH + p-hydroxyphenylpyruvate in the cytosol. 4-Hydroxyphenyllactate:NADP+ oxidoreductase (EC 1.1.1.237), encoded by GJPNBCKF_00602 or GJPNBCKF_03984.
- NADP + (R)-3-(4-Hydroxyphenyl)lactate <=> H+ + NADPH + p-hydroxyphenylpyruvate in the cytosol. (R)-3-(4-hydroxyphenyl)lactate:NADP+ 2-oxidoreductase (EC 1.1.1.110, 1.1.1.222), encoded by GJPNBCKF_03984.

Genes: GJPNBCKF_00475, GJPNBCKF_01743, GJPNBCKF_00602, GJPNBCKF_03984